Biosynthesis of secondary metabolites - Mediterraneibacter gnavus (part 1 of 2)
KEGG pathway rgn01110
Organism: Mediterraneibacter gnavus (Prokaryotes > Bacteria > Clostridia > Mediterraneibacter)
Derived from the reference map by orthology, which does not show that the pathway is active here.
Class: Pathway map

[Valine/isoleucine biosynthesis, pyruvate => valine / 2-oxobutanoate => isoleucine (module M00019, complete in this genome)]
Step 1: Pyruvate <=> (S)-2-Acetolactate. (S)-2-Acetolactate + CO2 <=> 2 Pyruvate (R00226, EC 2.2.1.6). Catalysed by acetolactate synthase I/II/III large subunit: ilvB (RGna_01420), ilvB (RGna_05835); acetolactate synthase I/III small subunit: RGna_04460, RGna_05830.
Step 2: (S)-2-Acetolactate <=> 3-Hydroxy-3-methyl-2-oxobutanoic acid (R05071, EC 1.1.1.86). Catalysed by ketol-acid reductoisomerase: RGna_04455.
Step 3: 3-Hydroxy-3-methyl-2-oxobutanoic acid <=> (R)-2,3-Dihydroxy-3-methylbutanoate. (R)-2,3-Dihydroxy-3-methylbutanoate + NADP+ <=> 3-Hydroxy-3-methyl-2-oxobutanoic acid + NADPH + H+ (R04440, EC 1.1.1.86). Catalysed by ketol-acid reductoisomerase: RGna_04455.
- Alternative to steps 2-3: (S)-2-Acetolactate => (R)-2,3-Dihydroxy-3-methylbutanoate. (R)-2,3-Dihydroxy-3-methylbutanoate + NADP+ <=> (S)-2-Acetolactate + NADPH + H+ (R04439, EC 1.1.1.86). Catalysed by ketol-acid reductoisomerase: RGna_04455.
Step 4: (R)-2,3-Dihydroxy-3-methylbutanoate <=> 3-Methyl-2-oxobutanoic acid. (R)-2,3-Dihydroxy-3-methylbutanoate <=> 3-Methyl-2-oxobutanoic acid + H2O (R04441, EC 4.2.1.9). Catalysed by dihydroxy-acid dehydratase: ilvD (RGna_01415), RGna_04650.
Step 5: 3-Methyl-2-oxobutanoic acid <=> L-Valine. L-Valine + 2-Oxoglutarate <=> 3-Methyl-2-oxobutanoic acid + L-Glutamate (R01214, EC 2.6.1.42). Catalysed by branched-chain amino acid aminotransferase: RGna_05825.
Step 6: New starting compound: 2-Oxobutanoate <=> (S)-2-Aceto-2-hydroxybutanoate. Pyruvate + 2-Oxobutanoate <=> (S)-2-Aceto-2-hydroxybutanoate + CO2 (R08648, EC 2.2.1.6). Catalysed by acetolactate synthase I/II/III large subunit: ilvB; acetolactate synthase I/III small subunit: RGna_04460, RGna_05830.
Step 7: (S)-2-Aceto-2-hydroxybutanoate <=> (R)-3-Hydroxy-3-methyl-2-oxopentanoate (R05069, EC 1.1.1.86). Catalysed by ketol-acid reductoisomerase: RGna_04455.
Step 8: (R)-3-Hydroxy-3-methyl-2-oxopentanoate <=> (R)-2,3-Dihydroxy-3-methylpentanoate. (R)-2,3-Dihydroxy-3-methylpentanoate + NADP+ <=> (R)-3-Hydroxy-3-methyl-2-oxopentanoate + NADPH + H+ (R05068, EC 1.1.1.86). Catalysed by ketol-acid reductoisomerase: RGna_04455.
Step 9: (R)-2,3-Dihydroxy-3-methylpentanoate <=> (S)-3-Methyl-2-oxopentanoic acid. (R)-2,3-Dihydroxy-3-methylpentanoate <=> (S)-3-Methyl-2-oxopentanoic acid + H2O (R05070, EC 4.2.1.9). Catalysed by dihydroxy-acid dehydratase: ilvD, RGna_04650.
Step 10: (S)-3-Methyl-2-oxopentanoic acid <=> L-Isoleucine. L-Isoleucine + 2-Oxoglutarate <=> (S)-3-Methyl-2-oxopentanoic acid + L-Glutamate (R02199, EC 2.6.1.42). Catalysed by branched-chain amino acid aminotransferase: RGna_05825.

[Histidine biosynthesis, PRPP => histidine (module M00026, complete in this genome)]
Step 1: 5-Phospho-alpha-D-ribose 1-diphosphate <=> 1-(5-Phospho-D-ribosyl)-ATP. 1-(5-Phospho-D-ribosyl)-ATP + Diphosphate <=> ATP + 5-Phospho-alpha-D-ribose 1-diphosphate (R01071, EC 2.4.2.17). Catalysed by ATP phosphoribosyltransferase: RGna_03515; ATP phosphoribosyltransferase regulatory subunit: hisZ (RGna_03520).
Step 2: 1-(5-Phospho-D-ribosyl)-ATP <=> Phosphoribosyl-AMP. 1-(5-Phospho-D-ribosyl)-ATP + H2O <=> Phosphoribosyl-AMP + Diphosphate (R04035, EC 3.6.1.31). Catalysed by phosphoribosyl-AMP cyclohydrolase / phosphoribosyl-ATP pyrophosphohydrolase: RGna_03500.
Step 3: Phosphoribosyl-AMP <=> 5-(5-Phospho-D-ribosylaminoformimino)-1-(5-phosphoribosyl)-imidazole-4-carboxamide. Phosphoribosyl-AMP + H2O <=> 5-(5-Phospho-D-ribosylaminoformimino)-1-(5-phosphoribosyl)-imidazole-4-carboxamide (R04037, EC 3.5.4.19). Catalysed by phosphoribosyl-AMP cyclohydrolase / phosphoribosyl-ATP pyrophosphohydrolase: RGna_03500.
Step 4: 5-(5-Phospho-D-ribosylaminoformimino)-1-(5-phosphoribosyl)-imidazole-4-carboxamide <=> N-(5'-Phospho-D-1'-ribulosylformimino)-5-amino-1-(5''-phospho-D-ribosyl)-4-imidazolecarboxamide (R04640, EC 5.3.1.16). Catalysed by phosphoribosylformimino-5-aminoimidazole carboxamide ribotide isomerase: hisA (RGna_17315).
Step 5: N-(5'-Phospho-D-1'-ribulosylformimino)-5-amino-1-(5''-phospho-D-ribosyl)-4-imidazolecarboxamide <=> D-erythro-1-(Imidazol-4-yl)glycerol 3-phosphate. N-(5'-Phospho-D-1'-ribulosylformimino)-5-amino-1-(5''-phospho-D-ribosyl)-4-imidazolecarboxamide + L-Glutamine <=> D-erythro-1-(Imidazol-4-yl)glycerol 3-phosphate + 1-(5'-Phosphoribosyl)-5-amino-4-imidazolecarboxamide + L-Glutamate (R04558, EC 4.3.2.10). Catalysed by imidazole glycerol-phosphate synthase subunit HisF: RGna_14665; imidazole glycerol-phosphate synthase subunit HisH: hisH (RGna_14660).
Step 6: D-erythro-1-(Imidazol-4-yl)glycerol 3-phosphate <=> 3-(Imidazol-4-yl)-2-oxopropyl phosphate. D-erythro-1-(Imidazol-4-yl)glycerol 3-phosphate <=> 3-(Imidazol-4-yl)-2-oxopropyl phosphate + H2O (R03457, EC 4.2.1.19). Catalysed by imidazoleglycerol-phosphate dehydratase: RGna_03505.
Step 7: 3-(Imidazol-4-yl)-2-oxopropyl phosphate <=> L-Histidinol phosphate. L-Histidinol phosphate + 2-Oxoglutarate <=> 3-(Imidazol-4-yl)-2-oxopropyl phosphate + L-Glutamate (R03243, EC 2.6.1.9). Catalysed by histidinol-phosphate aminotransferase: RGna_00950.
Step 8: L-Histidinol phosphate <=> L-Histidinol. L-Histidinol phosphate + H2O <=> L-Histidinol + Orthophosphate (R03013, EC 3.1.3.15). Catalysed by histidinol-phosphatase (PHP family): RGna_04735.
Step 9: L-Histidinol <=> L-Histidinal. L-Histidinol + NAD+ <=> L-Histidinal + NADH + H+ (R03012, EC 1.1.1.23). Catalysed by histidinol dehydrogenase: hisD (RGna_03510).
Step 10: L-Histidinal <=> L-Histidine. L-Histidinal + H2O + NAD+ <=> L-Histidine + NADH + H+ (R01163, EC 1.1.1.23). Catalysed by histidinol dehydrogenase: hisD.

[Lysine biosynthesis, DAP aminotransferase pathway, aspartate => lysine (module M00527, complete in this genome)]
Step 1: L-Aspartate <=> 4-Phospho-L-aspartate. ATP + L-Aspartate <=> ADP + 4-Phospho-L-aspartate (R00480, EC 2.7.2.4). Catalysed by aspartate kinase: RGna_03180, RGna_17340.
Step 2: 4-Phospho-L-aspartate <=> L-Aspartate 4-semialdehyde. L-Aspartate 4-semialdehyde + Orthophosphate + NADP+ <=> 4-Phospho-L-aspartate + NADPH + H+ (R02291, EC 1.2.1.11). Catalysed by aspartate-semialdehyde dehydrogenase: asd (RGna_05710).
Step 3: L-Aspartate 4-semialdehyde <=> (2S,4S)-4-Hydroxy-2,3,4,5-tetrahydrodipicolinate. L-Aspartate 4-semialdehyde + Pyruvate <=> (2S,4S)-4-Hydroxy-2,3,4,5-tetrahydrodipicolinate + H2O (R10147, EC 4.3.3.7). Catalysed by 4-hydroxy-tetrahydrodipicolinate synthase: RGna_06865, RGna_17290.
Step 4: (2S,4S)-4-Hydroxy-2,3,4,5-tetrahydrodipicolinate <=> 2,3,4,5-Tetrahydrodipicolinate. 2,3,4,5-Tetrahydrodipicolinate + NAD+ + H2O <=> (2S,4S)-4-Hydroxy-2,3,4,5-tetrahydrodipicolinate + NADH + H+ (R04198, EC 1.17.1.8). Catalysed by 4-hydroxy-tetrahydrodipicolinate reductase: RGna_17295. Alternatively: 2,3,4,5-Tetrahydrodipicolinate + NADP+ + H2O <=> (2S,4S)-4-Hydroxy-2,3,4,5-tetrahydrodipicolinate + NADPH + H+ (R04199, EC 1.17.1.8). Catalysed by 4-hydroxy-tetrahydrodipicolinate reductase: RGna_17295.
Step 5: 2,3,4,5-Tetrahydrodipicolinate <=> LL-2,6-Diaminoheptanedioate. LL-2,6-Diaminoheptanedioate + 2-Oxoglutarate <=> 2,3,4,5-Tetrahydrodipicolinate + L-Glutamate + H2O (R07613, EC 2.6.1.83). Catalysed by LL-diaminopimelate aminotransferase: RGna_01255, RGna_14750.
Step 6: LL-2,6-Diaminoheptanedioate <=> meso-2,6-Diaminoheptanedioate (R02735, EC 5.1.1.7). Catalysed by diaminopimelate epimerase: RGna_13705, dapF (RGna_15405).
Step 7: meso-2,6-Diaminoheptanedioate <=> L-Lysine. meso-2,6-Diaminoheptanedioate <=> L-Lysine + CO2 (R00451, EC 4.1.1.20). Catalysed by diaminopimelate decarboxylase: RGna_01625.

[Tryptophan biosynthesis, chorismate => tryptophan (module M00023, complete in this genome)]
Step 1: Chorismate <=> Anthranilate. Chorismate + Ammonia <=> Anthranilate + Pyruvate + H2O (R00985, EC 4.1.3.27). Catalysed by anthranilate synthase component I: RGna_10090; anthranilate synthase component II: RGna_10085. Alternatively: Chorismate + L-Glutamine <=> Anthranilate + Pyruvate + L-Glutamate (R00986, EC 4.1.3.27). Catalysed by anthranilate synthase component I: RGna_10090; anthranilate synthase component II: RGna_10085.
Step 2: Anthranilate <=> N-(5-Phospho-D-ribosyl)anthranilate. N-(5-Phospho-D-ribosyl)anthranilate + Diphosphate <=> Anthranilate + 5-Phospho-alpha-D-ribose 1-diphosphate (R01073, EC 2.4.2.18). Catalysed by anthranilate phosphoribosyltransferase: trpD (RGna_10080).
Step 3: N-(5-Phospho-D-ribosyl)anthranilate <=> 1-(2-Carboxyphenylamino)-1-deoxy-D-ribulose 5-phosphate (R03509, EC 5.3.1.24). Catalysed by phosphoribosylanthranilate isomerase: RGna_10070, RGna_10840.
Step 4: 1-(2-Carboxyphenylamino)-1-deoxy-D-ribulose 5-phosphate <=> Indoleglycerol phosphate. 1-(2-Carboxyphenylamino)-1-deoxy-D-ribulose 5-phosphate <=> Indoleglycerol phosphate + CO2 + H2O (R03508, EC 4.1.1.48). Catalysed by indole-3-glycerol phosphate synthase: RGna_10075.
Step 5: Indoleglycerol phosphate <=> L-Tryptophan. L-Serine + Indoleglycerol phosphate <=> L-Tryptophan + D-Glyceraldehyde 3-phosphate + H2O (R02722, EC 4.2.1.20). Catalysed by tryptophan synthase alpha chain: RGna_10060; tryptophan synthase beta chain: trpB (RGna_10065).

[Leucine biosynthesis, 2-oxoisovalerate => 2-oxoisocaproate (module M00432, complete in this genome)]
Step 1: 3-Methyl-2-oxobutanoic acid + Acetyl-CoA <=> alpha-Isopropylmalate. alpha-Isopropylmalate + CoA <=> Acetyl-CoA + 3-Methyl-2-oxobutanoic acid + H2O (R01213, EC 2.3.3.13). Catalysed by 2-isopropylmalate synthase: RGna_03835.
Step 2: alpha-Isopropylmalate <=> (2R,3S)-3-Isopropylmalate. alpha-Isopropylmalate <=> 2-Isopropylmaleate + H2O (R03968, EC 4.2.1.33). Catalysed by 3-isopropylmalate/(R)-2-methylmalate dehydratase large subunit: leuC (RGna_05705); 3-isopropylmalate/(R)-2-methylmalate dehydratase small subunit: leuD (RGna_05700). Then: (2R,3S)-3-Isopropylmalate <=> 2-Isopropylmaleate + H2O (R04001, EC 4.2.1.33). Catalysed by 3-isopropylmalate/(R)-2-methylmalate dehydratase large subunit: leuC; 3-isopropylmalate/(R)-2-methylmalate dehydratase small subunit: leuD.
Step 3: (2R,3S)-3-Isopropylmalate => 4-Methyl-2-oxopentanoate. (2R,3S)-3-Isopropylmalate + NAD+ <=> (2S)-2-Isopropyl-3-oxosuccinate + NADH + H+ (R04426, EC 1.1.1.85). Catalysed by 3-isopropylmalate dehydrogenase: leuB (RGna_01410). Then: 4-Methyl-2-oxopentanoate + CO2 <=> (2S)-2-Isopropyl-3-oxosuccinate (R01652). Non-enzymatic.

[dTDP-L-Rha biosynthesis, Glc-1P => dTDP-L-Rha (module M00793, complete in this genome)]
Step 1: D-Glucose 1-phosphate <=> dTDP-glucose. dTTP + D-Glucose 1-phosphate <=> Diphosphate + dTDP-glucose (R02328, EC 2.7.7.24). Catalysed by glucose-1-phosphate thymidylyltransferase: rfbA (RGna_17565).
Step 2: dTDP-glucose <=> dTDP-4-oxo-6-deoxy-D-glucose. dTDP-glucose <=> dTDP-4-oxo-6-deoxy-D-glucose + H2O (R06513, EC 4.2.1.46). Catalysed by dTDP-glucose 4,6-dehydratase: rfbB (RGna_17560).
Step 3: dTDP-4-oxo-6-deoxy-D-glucose <=> dTDP-4-dehydro-beta-L-rhamnose (R06514, EC 5.1.3.13). Catalysed by dTDP-4-dehydrorhamnose 3,5-epimerase: rfbC (RGna_17570).
Step 4: dTDP-4-dehydro-beta-L-rhamnose <=> dTDP-L-rhamnose. dTDP-L-rhamnose + NADP+ <=> dTDP-4-dehydro-beta-L-rhamnose + NADPH + H+ (R02777, EC 1.1.1.133). Catalysed by dTDP-4-dehydrorhamnose reductase: rfbD (RGna_17605).

[Cysteine biosynthesis, serine => cysteine (module M00021, complete in this genome)]
Step 1: L-Serine <=> O-Acetyl-L-serine. L-Serine + Acetyl-CoA <=> O-Acetyl-L-serine + CoA (R00586, EC 2.3.1.30). Catalysed by serine O-acetyltransferase: cysE (RGna_01105).
Step 2: O-Acetyl-L-serine + Hydrogen sulfide <=> L-Cysteine. O-Acetyl-L-serine + Hydrogen sulfide <=> L-Cysteine + Acetate (R00897, EC 2.5.1.47). Catalysed by cysteine synthase: cysK (RGna_01000).

[C5 isoprenoid biosynthesis, non-mevalonate pathway (module M00096, partly present)]
Step 1: D-Glyceraldehyde 3-phosphate + Pyruvate <=> 1-Deoxy-D-xylulose 5-phosphate. Pyruvate + D-Glyceraldehyde 3-phosphate <=> 1-Deoxy-D-xylulose 5-phosphate + CO2 (R05636, EC 2.2.1.7). Catalysed by 1-deoxy-D-xylulose-5-phosphate synthase: dxs (RGna_04125), RGna_11445.
Step 2: 1-Deoxy-D-xylulose 5-phosphate <=> 2-C-Methyl-D-erythritol 4-phosphate. 2-C-Methyl-D-erythritol 4-phosphate + NADP+ <=> 1-Deoxy-D-xylulose 5-phosphate + NADPH + H+ (R05688, EC 1.1.1.267). Catalysed by 1-deoxy-D-xylulose-5-phosphate reductoisomerase: RGna_17125.
Step 3: 2-C-Methyl-D-erythritol 4-phosphate <=> 4-(Cytidine 5'-diphospho)-2-C-methyl-D-erythritol. 2-C-Methyl-D-erythritol 4-phosphate + CTP <=> 4-(Cytidine 5'-diphospho)-2-C-methyl-D-erythritol + Diphosphate (R05633, EC 2.7.7.60). Catalysed by 2-C-methyl-D-erythritol 4-phosphate cytidylyltransferase: ispD (RGna_14270).
Step 4: 4-(Cytidine 5'-diphospho)-2-C-methyl-D-erythritol <=> 2-Phospho-4-(cytidine 5'-diphospho)-2-C-methyl-D-erythritol. 4-(Cytidine 5'-diphospho)-2-C-methyl-D-erythritol + ATP <=> 2-Phospho-4-(cytidine 5'-diphospho)-2-C-methyl-D-erythritol + ADP (R05634, EC 2.7.1.148). Catalysed by 4-diphosphocytidyl-2-C-methyl-D-erythritol kinase: RGna_09940.
Step 5: 2-Phospho-4-(cytidine 5'-diphospho)-2-C-methyl-D-erythritol <=> 2-C-Methyl-D-erythritol 2,4-cyclodiphosphate. 2-Phospho-4-(cytidine 5'-diphospho)-2-C-methyl-D-erythritol <=> 2-C-Methyl-D-erythritol 2,4-cyclodiphosphate + CMP (R05637, EC 4.6.1.12). Catalysed by 2-C-methyl-D-erythritol 2,4-cyclodiphosphate synthase: RGna_01095.
Step 6: 2-C-Methyl-D-erythritol 2,4-cyclodiphosphate <=> 1-Hydroxy-2-methyl-2-butenyl 4-diphosphate. 2-C-Methyl-D-erythritol 2,4-cyclodiphosphate + 2 Reduced ferredoxin <=> 1-Hydroxy-2-methyl-2-butenyl 4-diphosphate + H2O + 2 Oxidized ferredoxin (R08689, EC 1.17.7.1). Catalysed by (E)-4-hydroxy-3-methylbut-2-enyl-diphosphate synthase: RGna_00970. Alternatively: 1-Hydroxy-2-methyl-2-butenyl 4-diphosphate + H2O + Oxidized flavodoxin <=> 2-C-Methyl-D-erythritol 2,4-cyclodiphosphate + Reduced flavodoxin (R10859, EC 1.17.7.3). Catalysed by (E)-4-hydroxy-3-methylbut-2-enyl-diphosphate synthase: RGna_00970.
Step 7: 1-Hydroxy-2-methyl-2-butenyl 4-diphosphate <=> Isopentenyl diphosphate. 1-Hydroxy-2-methyl-2-butenyl 4-diphosphate + 2 Reduced ferredoxin + 2 H+ <=> Isopentenyl diphosphate + 2 Oxidized ferredoxin + H2O (R05884, EC 1.17.7.4). Catalysed by 4-hydroxy-3-methylbut-2-en-1-yl diphosphate reductase: ispH (RGna_03785).
Step 8: Isopentenyl diphosphate <=> Dimethylallyl diphosphate. Reaction R01123. No gene is listed for this step.

[Shikimate pathway, phosphoenolpyruvate + erythrose-4P => chorismate (module M00022, partly present)]
Step 1: Phosphoenolpyruvate + D-Erythrose 4-phosphate <=> 2-Dehydro-3-deoxy-D-arabino-heptonate 7-phosphate. Phosphoenolpyruvate + D-Erythrose 4-phosphate + H2O <=> 2-Dehydro-3-deoxy-D-arabino-heptonate 7-phosphate + Orthophosphate (R01826, EC 2.5.1.54). Catalysed by 3-deoxy-7-phosphoheptulonate synthase: RGna_02135; 3-deoxy-7-phosphoheptulonate synthase: aroF (RGna_17095).
Step 2: 2-Dehydro-3-deoxy-D-arabino-heptonate 7-phosphate <=> 3-Dehydroquinate. 2-Dehydro-3-deoxy-D-arabino-heptonate 7-phosphate <=> 3-Dehydroquinate + Orthophosphate (R03083, EC 4.2.3.4). Catalysed by 3-dehydroquinate synthase: aroB (RGna_17090).
Step 3: 3-Dehydroquinate <=> 3-Dehydroshikimate. 3-Dehydroquinate <=> 3-Dehydroshikimate + H2O (R03084, EC 4.2.1.10). Catalysed by 3-dehydroquinate dehydratase I: RGna_08485.
Step 4: 3-Dehydroshikimate <=> Shikimate. Reaction R02413. No gene is listed for this step.
Step 5: Shikimate <=> Shikimate 3-phosphate. ATP + Shikimate <=> ADP + Shikimate 3-phosphate (R02412, EC 2.7.1.71). Catalysed by shikimate kinase: RGna_12810, RGna_15955.
Step 6: Shikimate 3-phosphate <=> 5-O-(1-Carboxyvinyl)-3-phosphoshikimate. Phosphoenolpyruvate + Shikimate 3-phosphate <=> Orthophosphate + 5-O-(1-Carboxyvinyl)-3-phosphoshikimate (R03460, EC 2.5.1.19). Catalysed by 3-phosphoshikimate 1-carboxyvinyltransferase: aroA (RGna_05425).
Step 7: 5-O-(1-Carboxyvinyl)-3-phosphoshikimate <=> Chorismate. 5-O-(1-Carboxyvinyl)-3-phosphoshikimate <=> Chorismate + Orthophosphate (R01714, EC 4.2.3.5). Catalysed by chorismate synthase: RGna_01390.

[Threonine biosynthesis, aspartate => homoserine => threonine (module M00018, partly present)]
Step 1: L-Aspartate <=> 4-Phospho-L-aspartate. Reaction R00480 (RGna_03180, RGna_17340), as in step 1 of module M00527.
Step 2: 4-Phospho-L-aspartate <=> L-Aspartate 4-semialdehyde. Reaction R02291 (asd), as in step 2 of module M00527.
Step 3: L-Aspartate 4-semialdehyde <=> L-Homoserine. L-Homoserine + NAD+ <=> L-Aspartate 4-semialdehyde + NADH + H+ (R01773, EC 1.1.1.3). Catalysed by homoserine dehydrogenase: RGna_05865, RGna_17330. Alternatively: L-Homoserine + NADP+ <=> L-Aspartate 4-semialdehyde + NADPH + H+ (R01775, EC 1.1.1.3). Catalysed by homoserine dehydrogenase: RGna_05865, RGna_17330.
Step 4: L-Homoserine <=> O-Phospho-L-homoserine. Reaction R01771. No gene is listed for this step.
Step 5: O-Phospho-L-homoserine <=> L-Threonine. O-Phospho-L-homoserine + H2O <=> L-Threonine + Orthophosphate (R01466, EC 4.2.3.1). Catalysed by threonine synthase: RGna_05690.

[Ornithine-ammonia cycle (module M00978, partly present)]
Step 1: Ammonia <=> L-Glutamine. ATP + L-Glutamate + Ammonia <=> ADP + Orthophosphate + L-Glutamine (R00253, EC 6.3.1.2). Catalysed by glutamine synthetase: RGna_08705, RGna_14740.
Step 2: L-Glutamine <=> Carbamoyl phosphate. 2 ATP + L-Glutamine + HCO3- + H2O <=> 2 ADP + Orthophosphate + L-Glutamate + Carbamoyl phosphate (R00575, EC 6.3.5.5). Catalysed by carbamoyl-phosphate synthase large subunit: RGna_17165; carbamoyl-phosphate synthase small subunit: RGna_17160.
Step 3: Carbamoyl phosphate <=> L-Citrulline. Carbamoyl phosphate + L-Ornithine <=> Orthophosphate + L-Citrulline (R01398, EC 2.1.3.3). Catalysed by ornithine carbamoyltransferase: argF (RGna_12855).
Step 4: L-Citrulline <=> N-(L-Arginino)succinate. ATP + L-Citrulline + L-Aspartate <=> AMP + Diphosphate + N-(L-Arginino)succinate (R01954, EC 6.3.4.5). Catalysed by argininosuccinate synthase: RGna_00160.
Step 5: N-(L-Arginino)succinate <=> L-Arginine. N-(L-Arginino)succinate <=> Fumarate + L-Arginine (R01086, EC 4.3.2.1). Catalysed by argininosuccinate lyase: argH (RGna_05715).
Step 6: L-Arginine <=> CO2 + Ammonia. Reaction R13308. No gene is listed for this step.

[Trehalose biosynthesis, D-glucose-1P => trehalose (module M00565, partly present)]
Step 1: D-Glucose 1-phosphate <=> ADP-glucose. ATP + D-Glucose 1-phosphate <=> Diphosphate + ADP-glucose (R00948, EC 2.7.7.27). Catalysed by glucose-1-phosphate adenylyltransferase: glgD (RGna_08890), RGna_08895, glgD (RGna_12120), RGna_12125.
Step 2: ADP-glucose <=> Amylose. ADP-glucose + Amylose <=> ADP + Amylose (R02421, EC 2.4.1.21). Catalysed by starch synthase: RGna_04090.
Step 3: Amylose <=> Starch (R02110, EC 2.4.1.18). Catalysed by 1,4-alpha-glucan branching enzyme: RGna_12065.
Step 4: Starch <=> Maltodextrin. Starch + n H2O <=> (n+1) Maltodextrin (R11261, EC 3.2.1.68). Catalysed by isoamylase: RGna_04880.
Step 5: Maltodextrin <=> 1-alpha-D-[(1->4)-alpha-D-Glucosyl](n-1)-alpha-D-glucopyranoside. Reaction R01824. No gene is listed for this step.
Step 6: 1-alpha-D-[(1->4)-alpha-D-Glucosyl](n-1)-alpha-D-glucopyranoside <=> alpha,alpha-Trehalose. Reaction R11256. No gene is listed for this step.

[C10-C20 isoprenoid biosynthesis, bacteria (module M00364, partly present)]
Step 1: Dimethylallyl diphosphate + Isopentenyl diphosphate <=> Geranyl diphosphate. Dimethylallyl diphosphate + Isopentenyl diphosphate <=> Diphosphate + Geranyl diphosphate (R01658, EC 2.5.1.1). Catalysed by geranylgeranyl diphosphate synthase, type II: RGna_04130.
Step 2: Geranyl diphosphate + Isopentenyl diphosphate <=> trans,trans-Farnesyl diphosphate. Geranyl diphosphate + Isopentenyl diphosphate <=> Diphosphate + trans,trans-Farnesyl diphosphate (R02003, EC 2.5.1.10). Catalysed by geranylgeranyl diphosphate synthase, type II: RGna_04130.
Step 3: trans,trans-Farnesyl diphosphate + Isopentenyl diphosphate <=> Geranylgeranyl diphosphate. trans,trans-Farnesyl diphosphate + Isopentenyl diphosphate <=> Diphosphate + Geranylgeranyl diphosphate (R02061, EC 2.5.1.29). Catalysed by geranylgeranyl diphosphate synthase, type II: RGna_04130.

[Further reactions]
- Porphobilinogen <=> Hydroxymethylbilane. 4 Porphobilinogen + H2O <=> Hydroxymethylbilane + 4 Ammonia (R00084, EC 2.5.1.61). Catalysed by hydroxymethylbilane synthase: RGna_05535.
- Hydroxymethylbilane <=> Uroporphyrinogen III. Hydroxymethylbilane <=> Uroporphyrinogen III + H2O (R03165, EC 4.2.1.75). Catalysed by uroporphyrinogen III methyltransferase / synthase: cobA (RGna_05530).
- 2-Phosphoglycolate <=> Glycolate. 2-Phosphoglycolate + H2O <=> Glycolate + Orthophosphate (R01334, EC 3.1.3.18). Catalysed by phosphoglycolate phosphatase: RGna_02830, RGna_04685, RGna_05025, RGna_10825, RGna_11725.
- Glycine <=> L-Serine. 5,10-Methylenetetrahydrofolate + Glycine + H2O <=> Tetrahydrofolate + L-Serine (R00945, EC 2.1.2.1). Catalysed by glycine hydroxymethyltransferase: RGna_00980.
- Riboflavin <=> FMN. ATP + Riboflavin <=> ADP + FMN (R00549, EC 2.7.1.26). Catalysed by riboflavin kinase / FMN adenylyltransferase: RGna_04365.
- FMN <=> FAD. ATP + FMN <=> Diphosphate + FAD (R00161, EC 2.7.7.2). Catalysed by riboflavin kinase / FMN adenylyltransferase: RGna_04365.
- Uroporphyrinogen III <=> Precorrin 2. 2 S-Adenosyl-L-methionine + Uroporphyrinogen III <=> 2 S-Adenosyl-L-homocysteine + Precorrin 2 (R03194, EC 2.1.1.107). Catalysed by uroporphyrinogen III methyltransferase / synthase: cobA.
- Precorrin 2 <=> Sirohydrochlorin. Precorrin 2 + NAD+ <=> Sirohydrochlorin + NADH + H+ (R03947, EC 1.3.1.76). Catalysed by precorrin-2 dehydrogenase: RGna_05490.
- Anthraniloyl-CoA <=> 2-Methylquinolin-4-ol. Anthraniloyl-CoA + 2 Malonyl-CoA <=> 2-Methylquinolin-4-ol + 3 CO2 + 3 CoA (R12049, EC 2.3.1.-). Catalysed by acyl carrier protein: acpP (RGna_02025), RGna_08615.
- Indoleglycerol phosphate <=> Indole. Indoleglycerol phosphate <=> Indole + D-Glyceraldehyde 3-phosphate (R02340, EC 4.2.1.20). Catalysed by tryptophan synthase alpha chain: RGna_10060; tryptophan synthase beta chain: trpB.
- L-Methionine <=> S-Adenosyl-L-methionine. Orthophosphate + Diphosphate + S-Adenosyl-L-methionine <=> ATP + L-Methionine + H2O (R00177, EC 2.5.1.6). Catalysed by S-adenosylmethionine synthetase: RGna_01845, RGna_09625, RGna_12825.
- L-Tryptophan <=> Tryptamine. L-Tryptophan <=> Tryptamine + CO2 (R00685, EC 4.1.1.105, 4.1.1.28). Catalysed by aromatic-L-amino-acid/L-tryptophan decarboxylase: RGna_09105.
- Acetyl-CoA + Oxaloacetate <=> Citrate. Citrate + CoA <=> Acetyl-CoA + H2O + Oxaloacetate (R00351, EC 2.3.3.3, 2.3.3.5). Catalysed by 2-methylcitrate synthase: RGna_11015; citrate (Re)-synthase: RGna_01435.
- Chorismate <=> Prephenate (R01715, EC 5.4.99.5). Catalysed by chorismate mutase / prephenate dehydratase: RGna_02175.
- Prephenate <=> Phenylpyruvate. Prephenate <=> Phenylpyruvate + H2O + CO2 (R01373, EC 4.2.1.51). Catalysed by chorismate mutase / prephenate dehydratase: RGna_02175.
- Phenylpyruvate <=> L-Phenylalanine. L-Phenylalanine + 2-Oxoglutarate <=> Phenylpyruvate + L-Glutamate (R00694, EC 2.6.1.1, 2.6.1.9). Catalysed by histidinol-phosphate aminotransferase: RGna_00950; aspartate aminotransferase: RGna_00945.
- L-Arogenate <=> L-Phenylalanine. L-Arogenate <=> L-Phenylalanine + H2O + CO2 (R00691, EC 4.2.1.51). Catalysed by chorismate mutase / prephenate dehydratase: RGna_02175.
- trans,trans-Farnesyl diphosphate <=> di-trans,poly-cis-Undecaprenyl diphosphate. trans,trans-Farnesyl diphosphate + 8 Isopentenyl diphosphate <=> di-trans,poly-cis-Undecaprenyl diphosphate + 8 Diphosphate (R06447, EC 2.5.1.31). Catalysed by undecaprenyl diphosphate synthase: RGna_17115.
- Acyl-carrier protein + Malonyl-CoA <=> Malonyl-[acyl-carrier protein]. Malonyl-CoA + Acyl-carrier protein <=> CoA + Malonyl-[acyl-carrier protein] (R01626, EC 2.3.1.39). Catalysed by [acyl-carrier-protein] S-malonyltransferase: fabD (RGna_08605).
- Acetyl-CoA <=> Malonyl-CoA. ATP + Acetyl-CoA + HCO3- <=> ADP + Orthophosphate + Malonyl-CoA (R00742, EC 6.4.1.2). Catalysed by acetyl-CoA carboxylase, biotin carboxylase subunit: RGna_08580; acetyl-CoA carboxylase biotin carboxyl carrier protein: accB (RGna_08590).
- Acetaldehyde <=> Acetate. Acetaldehyde + NAD+ + H2O <=> Acetate + NADH + H+ (R00710, EC 1.2.1.3). Catalysed by aldehyde dehydrogenase (NAD+): RGna_09185, RGna_12425.
- cis-beta-D-Glucosyl-2-hydroxycinnamate <=> cis-2-Hydroxycinnamate. cis-beta-D-Glucosyl-2-hydroxycinnamate + H2O <=> cis-2-Hydroxycinnamate + D-Glucose (R04998, EC 3.2.1.21). Catalysed by beta-glucosidase: RGna_06115, RGna_12095, RGna_14545, RGna_17030, RGna_17045.
- Malonyl-CoA <=> Dodecanoyl-[acyl-carrier protein]. Malonyl-CoA + Acetyl-CoA <=> Dodecanoyl-[acyl-carrier protein] (R11671). Catalysed by 3-oxoacyl-[acyl-carrier protein] reductase: RGna_08600, RGna_14895; [acyl-carrier-protein] S-malonyltransferase: fabD.
- L-Aspartate <=> Oxaloacetate. L-Aspartate + 2-Oxoglutarate <=> Oxaloacetate + L-Glutamate (R00355, EC 2.6.1.1). Catalysed by aspartate aminotransferase: RGna_00945.
- Oxaloacetate <=> Phosphoenolpyruvate. ATP + Oxaloacetate <=> ADP + Phosphoenolpyruvate + CO2 (R00341, EC 4.1.1.49). Catalysed by phosphoenolpyruvate carboxykinase (ATP): pckA (RGna_08985).
- Pyruvate <=> Phosphoenolpyruvate. ATP + Pyruvate <=> ADP + Phosphoenolpyruvate (R00200, EC 2.7.1.40). Catalysed by pyruvate kinase: pyk (RGna_01615).
